One subsystem of Path2Models BMID000000142823, a genome-scale metabolic model of Pyrococcus sp. ST04: 19 reactions and 27 genes.
The model assigns no subsystems; reactions are grouped by the KEGG pathway of their KEGG reaction, so a group may be only a fragment of its pathway. Arrows are two-way because the pipeline did not curate directions.

reaction | equation | compartment | EC | gene rule | PMID
3-Phospho-D-glycerate:NAD+ 2-oxidoreductase | H(+) + NADH(2-) + 3-phospho-hydroxypyruvate ⇌ 3-phospho-D-glycerate + NAD(+) | intracellular | 1.1.1.95 | PY04_RS02930 [Py04_0564] or PY04_RS07100 [Py04_1357] | -
2-Phospho-D-glycerate 2,3-phosphomutase | 3-phospho-D-glycerate ⇌ 2-phospho-D-glycerate | intracellular | 5.4.2.1, 5.4.2.4 | PY04_RS00580 [Py04_0108] | -
L-threonine:NAD+ oxidoreductase | 2 H(+) + NADH(2-) + L-2-amino-3-oxobutanoate ⇌ L-threonine zwitterion + NAD(+) | intracellular | 1.1.1.103 | tdh [Py04_1102] | -
L-Homoserine:NAD+ oxidoreductase | H(+) + NADH(2-) + L-aspartate 4-semialdehyde ⇌ L-homoserine zwitterion + NAD(+) | intracellular | 1.1.1.3 | PY04_RS04125 [Py04_0786] | -
ATP:L-homoserine O-phosphotransferase | H(+) + O-phosphonato-L-homoserine(2-) + ADP ⇌ ATP + L-homoserine zwitterion | intracellular | 2.7.1.39 | PY04_RS05255 [Py04_1006] | -
L-homoserine:NADP+ oxidoreductase | H(+) + L-aspartate 4-semialdehyde + NADPH ⇌ L-homoserine zwitterion + NADP(+) | intracellular | 1.1.1.3 | PY04_RS04125 [Py04_0786] | -
L-Aspartate-4-semialdehyde:NADP+ oxidoreductase (phosphorylating) | H(+) + 4-phosphonato-L-aspartic acid(2-) + NADPH ⇌ L-aspartate 4-semialdehyde + NADP(+) + phosphate | intracellular | 1.2.1.11 | asd [Py04_1008] | -
O-phospho-L-homoserine phosphate-lyase (adding water;L-threonine-forming) | O-phosphonato-L-homoserine(2-) + H2O ⇌ L-threonine zwitterion + phosphate | intracellular | 4.2.3.1, 4.2.99.2 | thrC [Py04_1007] or PY04_RS07040 [Py04_1345] or PY04_RS07950 [Py04_1520] | -
ATP:L-aspartate 4-phosphotransferase | ATP + L-aspartate(1-) ⇌ 4-phosphonato-L-aspartic acid(2-) + ADP | intracellular | 2.7.2.4 | PY04_RS05245 [Py04_1004] or PY04_RS05250 [Py04_1005] | -
sarcosine:oxygen oxidoreductase (demethylating) | H2O + sarcosine + dioxygen ⇌ hydrogen peroxide + glycine + formaldehyde | intracellular | 1.5.3.1 | PY04_RS06380 [Py04_1221] or PY04_RS06385 [Py04_1222] or PY04_RS08770 [Py04_1677] or PY04_RS08785 [Py04_1680] | -
sarcosine:electron-transfer flavoprotein oxidoreductase (demethylating) | H2O + Electron-transferring flavoprotein + sarcosine ⇌ a reduced electron-transfer flavoprotein + glycine + formaldehyde | intracellular | 1.5.8.3 | PY04_RS06380 [Py04_1221] or PY04_RS06385 [Py04_1222] or PY04_RS08770 [Py04_1677] or PY04_RS08785 [Py04_1680] | -
5,10-Methylenetetrahydrofolate:glycine hydroxymethyltransferase | (6R)-5,10-methylenetetrahydrofolate + H2O + glycine ⇌ L-serine + (6S)-5,6,7,8-tetrahydrofolate | intracellular | 2.1.2.1 | glyA [Py04_1543] or gcvT [Py04_0944] | -
O-phospho-L-serine phosphohydrolase | H2O + O-phospho-L-serine ⇌ L-serine + phosphate | intracellular | 3.1.3.2, 3.1.3.26, 3.1.3.3, 3.1.3.8 | PY04_RS00105 [Py04_0019] | -
L-serine hydro-lyase [adding 1-C-(indol-3-yl)glycerol 3-phosphate; L-tryptophan and glyceraldehyde-3-phosphate-forming] | H2O + D-glyceraldehyde 3-phosphate + L-tryptophan zwitterion ⇌ L-serine + (1S,2R)-1-C-(indol-3-yl)glycerol 3-phosphate(2-) | intracellular | 4.2.1.20 | PY04_RS07705 [Py04_1470] or trpB [Py04_1609] or trpA [Py04_1610] | -
L-Serine:glyoxylate aminotransferase | L-serine + glyoxylate ⇌ glycine + 3-hydroxypyruvate | intracellular | 2.6.1.45 | glyA [Py04_1543] | -
Acetyl-CoA:glycine C-acetyltransferase | H(+) + CoA + L-2-amino-3-oxobutanoate ⇌ acetyl-CoA(4-) + glycine | intracellular | 2.3.1.29, 2.3.1.37 | PY04_RS02170 [Py04_0416] | -
glycine:lipoylprotein oxidoreductase (decarboxylating and acceptor-aminomethylating) | CO(2) + S(8)-aminomethyldihydrolipoylprotein ⇌ glycine + lipoylprotein | intracellular | 1.4.4.2 | gcvPB [Py04_0051] or gcvPA [Py04_0052] | -
S-aminomethyldihydrolipoylprotein:(6S)-tetrahydrofolate aminomethyltransferase (ammonia-forming) | NH4(+) + dihydrolipoylprotein + (6R)-5,10-methylenetetrahydrofolate ⇌ (6S)-5,6,7,8-tetrahydrofolate + S(8)-aminomethyldihydrolipoylprotein | intracellular | 2.1.2.10 | gcvT [Py04_0944] or glyA [Py04_1543] | -
Trimethylaminoacetate:L-homosysteine S-methyltransferase | homocysteine zwitterion + betaine ⇌ N,N-dimethylglycine zwitterion + L-methionine zwitterion | intracellular | 2.1.1.5 | PY04_RS04685 [Py04_0896] or PY04_RS04690 [Py04_0897] | -

Subsystem: Glycine, serine and threonine metabolism